One subsystem of C_symbiosum (DriesClose/Validation-PaRMMoSaHN), a genome-scale metabolic model of an organism or community that the file does not name: 29 reactions and 8 genes.

1. Adenosine 5'-monophosphate phosphohydrolase, EC 3.1.3.5
   H2O + AMP => Phosphate + Adenosine  (cytosol)
   Genes: NOEMGP_10495 or NOEMGP_15690

2. Adenosine aminohydrolase, EC 3.5.4.4
   H2O + H+ + Adenosine => NH3 + Inosine  (cytosol)
   Genes: NOEMGP_02775

3. inosine:phosphate alpha-D-ribosyltransferase, EC 2.4.2.1
   Phosphate + Inosine <=> Ribose 1-phosphate + HYXN  (cytosol)
   Genes: NOEMGP_01400 or NOEMGP_02775

4. hypoxanthine:NAD+ oxidoreductase, EC 1.17.1.4
   H2O + NAD + HYXN <=> H+ + NADH + XAN  (cytosol)
   Genes: NOEMGP_00290 or NOEMGP_00735 or NOEMGP_00745

5. Deoxyinosine:orthophosphate ribosyltransferase, EC 2.4.2.2, 2.4.2.4
   Phosphate + Deoxyinosine <=> HYXN + deoxyribose-1-phosphate  (cytosol)
   Genes: NOEMGP_01400 or NOEMGP_02775 or NOEMGP_05580

6. Deoxyguanosine:orthophosphate ribosyltransferase, EC 2.4.2.2, 2.4.2.4
   Phosphate + Deoxyguanosine <=> Guanine + deoxyribose-1-phosphate  (cytosol)
   Genes: NOEMGP_01400 or NOEMGP_02775 or NOEMGP_05580

7. guanosine:phosphate alpha-D-ribosyltransferase, EC 2.4.2.1
   Phosphate + Guanosine <=> Ribose 1-phosphate + Guanine  (cytosol)
   Genes: NOEMGP_01400 or NOEMGP_02775

8. Adenosine:phosphate alpha-D-ribosyltransferase, EC 2.4.2.1
   Phosphate + Adenosine <=> Adenine + Ribose 1-phosphate  (cytosol)
   Genes: NOEMGP_01400 or NOEMGP_02775

9. Deoxyadenosine:orthophosphate ribosyltransferase, EC 2.4.2.1
   Phosphate + Deoxyadenosine <=> Adenine + deoxyribose-1-phosphate  (cytosol)
   Genes: NOEMGP_01400 or NOEMGP_02775

10. deoxyuridine:orthophosphate 2-deoxy-D-ribosyltransferase, EC 2.4.2.2, 2.4.2.4
   Phosphate + Deoxyuridine <=> Uracil + deoxyribose-1-phosphate  (cytosol)
   Genes: NOEMGP_01400 or NOEMGP_02775 or NOEMGP_05580

11. purine-nucleoside:phosphate ribosyltransferase, EC 2.4.2.1
   Phosphate + Nebularine <=> Ribose 1-phosphate + Purine  (cytosol)
   Genes: NOEMGP_01400 or NOEMGP_02775

12. Cytidine-5'-monophosphate phosphohydrolase, EC 3.1.3.5
   H2O + CMP => Phosphate + Cytidine  (cytosol)
   Genes: NOEMGP_10495 or NOEMGP_15690

13. Uridine 5'-monophosphate phosphohydrolase, EC 3.1.3.5
   H2O + UMP => Phosphate + Uridine  (cytosol)
   Genes: NOEMGP_10495 or NOEMGP_15690

14. Inosine 5'-monophosphate phosphohydrolase, EC 3.1.3.5
   H2O + IMP => Phosphate + Inosine  (cytosol)
   Genes: NOEMGP_10495 or NOEMGP_15690

15. Guanosine 5'-monophosphate phosphohydrolase, EC 3.1.3.5
   H2O + GMP => Phosphate + Guanosine  (cytosol)
   Genes: NOEMGP_10495 or NOEMGP_15690

16. Thymidylate 5'-phosphohydrolase, EC 3.1.3.5
   H2O + dTMP => Phosphate + Thymidine  (cytosol)
   Genes: NOEMGP_10495 or NOEMGP_15690

17. 2'-Deoxycytidine 5'-monophosphate phosphohydrolase, EC 3.1.3.5
   H2O + dCMP => Phosphate + Deoxycytidine  (cytosol)
   Genes: NOEMGP_10495 or NOEMGP_15690

18. 2'-Deoxyguanosine 5'-monophosphate phosphohydrolase, EC 3.1.3.5
   H2O + dGMP => Phosphate + Deoxyguanosine  (cytosol)
   Genes: NOEMGP_10495 or NOEMGP_15690

19. 2'-Deoxyadenosine 5'-monophosphate phosphohydrolase, EC 3.1.3.5
   H2O + dAMP => Phosphate + Deoxyadenosine  (cytosol)
   Genes: NOEMGP_10495 or NOEMGP_15690

20. Deoxyadenosine aminohydrolase, EC 3.5.4.4
   H2O + H+ + Deoxyadenosine => NH3 + Deoxyinosine  (cytosol)
   Genes: NOEMGP_02775

21. 2'-Deoxyuridine 5'-monophosphate phosphohydrolase, EC 3.1.3.5
   H2O + dUMP => Phosphate + Deoxyuridine  (cytosol)
   Genes: NOEMGP_10495 or NOEMGP_15690

22. Nicotinamide ribonucleotide phosphohydrolase, EC 3.1.3.5
   H2O + Nicotinamide ribonucleotide => Phosphate + N-Ribosylnicotinamide  (cytosol)
   Genes: NOEMGP_10495 or NOEMGP_15690

23. N-Ribosylnicotinamide:orthophosphate ribosyltransferase, EC 2.4.2.1
   Phosphate + N-Ribosylnicotinamide => H+ + Ribose 1-phosphate + Nicotinamide  (cytosol)
   Genes: NOEMGP_01400 or NOEMGP_02775

24. Xanthosine 5'-phosphate phosphohydrolase, EC 3.1.3.5
   H2O + XMP => Phosphate + Xanthosine  (cytosol)
   Genes: NOEMGP_10495 or NOEMGP_15690

25. Xanthosine:orthophosphate ribosyltransferase, EC 2.4.2.1
   Phosphate + Xanthosine => Ribose 1-phosphate + XAN  (cytosol)
   Genes: NOEMGP_01400 or NOEMGP_02775

26. Nicotinate D-ribonucleotide phosphohydrolase, EC 3.1.3.5
   H2O + Nicotinate ribonucleotide => Phosphate + Nicotinate D-ribonucleoside  (cytosol)
   Genes: NOEMGP_10495 or NOEMGP_15690

27. Nicotinate D-ribonucleoside:orthophosphate ribosyltransferase, EC 2.4.2.1
   Phosphate + Nicotinate D-ribonucleoside => H+ + Ribose 1-phosphate + Niacin  (cytosol)
   Genes: NOEMGP_01400 or NOEMGP_02775

28. 5'-ribonucleotide phosphohydrolase, EC 3.1.3.5
   H2O + 5'-Ribonucleotide => Phosphate + H+ + Ribonucleoside  (cytosol)
   Genes: NOEMGP_10495 or NOEMGP_15690

29. 5'-nucleotidase (dIMP), EC 3.1.3.5
   H2O + dIMP => Phosphate + Deoxyinosine  (cytosol)
   Genes: NOEMGP_10495 or NOEMGP_15690

Subsystem: adenosine nucleotides degradation II